One subsystem of Model Exported from COBRA Toolbox (emilpaulitz/PCM), a genome-scale metabolic model of an organism or community that the file does not name: 6 reactions and 1 gene.

1. UTP:alpha-D-galactose-1-phosphate uridylyltransferase, EC 2.7.7.10, 2.7.7.64
   Uridine triphosphate + alpha-D-Galactose 1-phosphate + 0.447002 prot_standard → Diphosphate, Pyrophosphate + UDP-alpha-D-galactose + H+, proton  (chloroplast)
   Note: Evidence and GPR from Uniprot or BRENDA

2. UTP:alpha-D-galactose-1-phosphate uridylyltransferase (reversible), EC 2.7.7.10, 2.7.7.64
   Diphosphate, Pyrophosphate + UDP-alpha-D-galactose + H+, proton + 0.447002 prot_standard → Uridine triphosphate + alpha-D-Galactose 1-phosphate  (chloroplast)
   Note: Evidence and GPR from Uniprot or BRENDA

3. ATP:alpha-D-galactose 1-phosphotransferase (reversible), EC 2.7.1.6
   Adenosine 5-diphosphate + alpha-D-Galactose 1-phosphate + 0.447002 prot_standard → Adenosine 5-triphosphate + H+, proton + alpha-D-Galactose  (chloroplast)
   Note: Evidence and GPR from Uniprot or BRENDA

4. ATP:alpha-D-galactose 1-phosphotransferase, EC 2.7.1.6
   Adenosine 5-triphosphate + H+, proton + alpha-D-Galactose + 0.447002 prot_standard → Adenosine 5-diphosphate + alpha-D-Galactose 1-phosphate  (chloroplast)
   Note: Evidence and GPR from Uniprot or BRENDA

5. UDPG epimerase (reversible), EC 5.1.3.2
   UDP-alpha-D-galactose + 0.188349 prot_G00622 → UDP-Glucose  (chloroplast)
   Genes: ATSah_0_2G39230

6. UDPG epimerase, EC 5.1.3.2
   UDP-Glucose + 0.188349 prot_G00622 → UDP-alpha-D-galactose  (chloroplast)
   Genes: ATSah_0_2G39230

Subsystem: MetaCyc:D-galactose detoxification